Microbial metabolism in diverse environments - Buchananella felis
KEGG pathway bfy01120
Organism: Buchananella felis (Prokaryotes > Bacteria > Actinomycetota > Buchananella)
Derived from the reference map by orthology, which does not show that the pathway is active here.
Only part of this genome's gene assignments is listed here.
Class: Pathway map

## Pentose phosphate pathway, oxidative phase, glucose-6P => ribulose-5P (module M00006, complete in this genome)
Step 1: beta-D-Glucose 6-phosphate <=> D-Glucono-1,5-lactone 6-phosphate. beta-D-Glucose 6-phosphate + NADP+ <=> D-Glucono-1,5-lactone 6-phosphate + NADPH + H+ (R02736, EC 1.1.1.363, 1.1.1.49). Catalysed by glucose-6-phosphate 1-dehydrogenase: zwf (ABYF36_09030). Alternatively: beta-D-Glucose 6-phosphate + NAD+ <=> D-Glucono-1,5-lactone 6-phosphate + NADH + H+ (R10907, EC 1.1.1.363). Catalysed by glucose-6-phosphate 1-dehydrogenase: zwf.
Step 2: D-Glucono-1,5-lactone 6-phosphate <=> 6-Phospho-D-gluconate. D-Glucono-1,5-lactone 6-phosphate + H2O <=> 6-Phospho-D-gluconate (R02035, EC 3.1.1.31). Catalysed by 6-phosphogluconolactonase: pgl (ABYF36_09040).
Step 3: 6-Phospho-D-gluconate <=> D-Ribulose 5-phosphate. 6-Phospho-D-gluconate + NADP+ <=> D-Ribulose 5-phosphate + CO2 + NADPH + H+ (R01528, EC 1.1.1.44). Catalysed by 6-phosphogluconate dehydrogenase: gndA (ABYF36_03755). Alternatively: 6-Phospho-D-gluconate + NAD+ <=> D-Ribulose 5-phosphate + CO2 + NADH + H+ (R10221, EC 1.1.1.343). Catalysed by 6-phosphogluconate dehydrogenase: gndA.

## Phosphate acetyltransferase-acetate kinase pathway, acetyl-CoA => acetate (module M00579, complete in this genome)
Step 1: Acetyl-CoA <=> Acetyl phosphate. Acetyl-CoA + Orthophosphate <=> CoA + Acetyl phosphate (R00230, EC 2.3.1.8). Catalysed by phosphate acetyltransferase: pta (ABYF36_06190).
Step 2: Acetyl phosphate <=> Acetate. ATP + Acetate <=> ADP + Acetyl phosphate (R00315, EC 2.7.2.1). Catalysed by acetate kinase: ABYF36_06195.

## Pentose phosphate pathway (Pentose phosphate cycle) (module M00004, partly present)
Step 1: beta-D-Glucose 6-phosphate <=> D-Glucono-1,5-lactone 6-phosphate. Reaction R02736 (zwf), as in step 1 of module M00006. Alternatively: Reaction R10907 (zwf), as in step 1 of module M00006.
Step 2: D-Glucono-1,5-lactone 6-phosphate <=> 6-Phospho-D-gluconate. Reaction R02035 (pgl), as in step 2 of module M00006.
Step 3: 6-Phospho-D-gluconate <=> D-Ribulose 5-phosphate. Reaction R01528 (gndA), as in step 3 of module M00006. Alternatively: Reaction R10221 (gndA), as in step 3 of module M00006.
Step 4: D-Ribulose 5-phosphate <=> D-Xylulose 5-phosphate (R01529, EC 5.1.3.1). Catalysed by ribulose-phosphate 3-epimerase: rpe (ABYF36_08745).
Step 5: From the product of step 3: D-Ribulose 5-phosphate <=> D-Ribose 5-phosphate. Reaction R01056.
Step 6: D-Ribose 5-phosphate + D-Xylulose 5-phosphate <=> Sedoheptulose 7-phosphate + D-Glyceraldehyde 3-phosphate. Sedoheptulose 7-phosphate + D-Glyceraldehyde 3-phosphate <=> D-Ribose 5-phosphate + D-Xylulose 5-phosphate (R01641, EC 2.2.1.1). Catalysed by transketolase: tkt (ABYF36_09020).
Step 7: Sedoheptulose 7-phosphate + D-Glyceraldehyde 3-phosphate <=> D-Erythrose 4-phosphate + D-Fructose 6-phosphate. Reaction R08575.
Step 8: D-Erythrose 4-phosphate + D-Xylulose 5-phosphate <=> D-Fructose 6-phosphate + D-Glyceraldehyde 3-phosphate. D-Fructose 6-phosphate + D-Glyceraldehyde 3-phosphate <=> D-Erythrose 4-phosphate + D-Xylulose 5-phosphate (R01067, EC 2.2.1.1). Catalysed by transketolase: tkt.
Step 9: D-Fructose 6-phosphate <=> alpha-D-Glucose 6-phosphate. Reaction R13199.
Step 10: alpha-D-Glucose 6-phosphate <=> beta-D-Glucose 6-phosphate. Reaction R02739.

## Further reactions
- Propanoyl-CoA <=> (S)-Methylmalonyl-CoA. ATP + Propanoyl-CoA + HCO3- <=> ADP + Orthophosphate + (S)-Methylmalonyl-CoA (R01859, EC 6.4.1.3). Catalysed by propionyl-CoA/long-chain acyl-CoA carboxylase carboxyl transferase subunit: ABYF36_02295.
- Succinate <=> Fumarate. Quinone + Succinate <=> Hydroquinone + Fumarate (R02164, EC 1.3.5.1). Catalysed by succinate dehydrogenase cytochrome b subunit: ABYF36_06080.
- Pyruvate <=> Phosphoenolpyruvate. ATP + Pyruvate + Orthophosphate <=> AMP + Phosphoenolpyruvate + Diphosphate (R00206, EC 2.7.9.1). Catalysed by pyruvate, orthophosphate dikinase: ppdK (ABYF36_03410).
- Oxaloacetate <=> (S)-Malate. (S)-Malate + NAD+ <=> Oxaloacetate + NADH + H+ (R00342, EC 1.1.1.37). Catalysed by malate dehydrogenase: ABYF36_06375.
- Succinate <=> Succinyl-CoA. ATP + Succinate + CoA <=> ADP + Orthophosphate + Succinyl-CoA (R00405, EC 6.2.1.5). Catalysed by succinyl-CoA synthetase alpha subunit: sucD (ABYF36_06350); succinyl-CoA synthetase beta subunit: sucC (ABYF36_06345).
- Isocitrate <=> cis-Aconitate. Isocitrate <=> cis-Aconitate + H2O (R01900, EC 4.2.1.3). Catalysed by aconitate hydratase A / 2-methylisocitrate dehydratase: acnA (ABYF36_08260).
- cis-Aconitate <=> Citrate. Citrate <=> cis-Aconitate + H2O (R01325, EC 4.2.1.3). Catalysed by aconitate hydratase A / 2-methylisocitrate dehydratase: acnA.
- 2-Oxoglutarate <=> L-Glutamate. L-Glutamate + NADP+ + H2O <=> 2-Oxoglutarate + Ammonia + NADPH + H+ (R00248, EC 1.4.1.4). Catalysed by glutamate dehydrogenase (NADP+): gdhA (ABYF36_03695).
- 3-Phospho-D-glyceroyl phosphate <=> D-Glyceraldehyde 3-phosphate. D-Glyceraldehyde 3-phosphate + Orthophosphate + NAD+ <=> 3-Phospho-D-glyceroyl phosphate + NADH + H+ (R01061, EC 1.2.1.12). Catalysed by glyceraldehyde 3-phosphate dehydrogenase (phosphorylating): gap (ABYF36_09070).
- D-Glyceraldehyde 3-phosphate <=> Glycerone phosphate (R01015, EC 5.3.1.1). Catalysed by triosephosphate isomerase (TIM): tpiA (ABYF36_09060).
- Glycine <=> L-Serine. 5,10-Methylenetetrahydrofolate + Glycine + H2O <=> Tetrahydrofolate + L-Serine (R00945, EC 2.1.2.1). Catalysed by glycine hydroxymethyltransferase: glyA (ABYF36_06415).
- 2-Phospho-D-glycerate <=> Phosphoenolpyruvate. 2-Phospho-D-glycerate <=> Phosphoenolpyruvate + H2O (R00658, EC 4.2.1.11). Catalysed by enolase 1/2/3: eno (ABYF36_05785).
- (2R)-3-Sulfolactate <=> 3-Sulfopyruvate. (2R)-3-Sulfolactate + NAD+ <=> 3-Sulfopyruvate + NADH + H+ (R07136, EC 1.1.1.37). Catalysed by malate dehydrogenase: ABYF36_06375.
- D-Fructose 6-phosphate <=> D-Fructose 1,6-bisphosphate. ATP + D-Fructose 6-phosphate <=> ADP + D-Fructose 1,6-bisphosphate (R00756, EC 2.7.1.11). Catalysed by ATP-dependent phosphofructokinase / diphosphate-dependent phosphofructokinase: ABYF36_02585.
- Nitrite <=> Nitrate. Nitrite + Acceptor + H2O <=> Nitrate + Reduced acceptor (R00798, EC 1.7.99.-). Catalysed by nitrate reductase / nitrite oxidoreductase, beta subunit: narH (ABYF36_04620); nitrate reductase gamma subunit: narI (ABYF36_04630).
- Nitrate <=> Nitrite. Nitrate + Hydroquinone <=> Nitrite + Quinone + H2O (R09497, EC 1.7.5.1). Catalysed by nitrate reductase / nitrite oxidoreductase, beta subunit: narH; nitrate reductase gamma subunit: narI.
- (Z)-But-2-ene-1,2,3-tricarboxylate <=> (2S,3R)-3-Hydroxybutane-1,2,3-tricarboxylate. (2S,3R)-3-Hydroxybutane-1,2,3-tricarboxylate <=> (Z)-But-2-ene-1,2,3-tricarboxylate + H2O (R04425, EC 4.2.1.99). Catalysed by aconitate hydratase A / 2-methylisocitrate dehydratase: acnA.
- Pyruvate <=> Phosphoenolpyruvate. ATP + Pyruvate <=> ADP + Phosphoenolpyruvate (R00200, EC 2.7.1.40). Catalysed by pyruvate kinase: pyk (ABYF36_09175).
- Pyruvate <=> Acetyl-CoA. Pyruvate + CoA + NAD+ <=> Acetyl-CoA + CO2 + NADH + H+ (R00209, EC 1.2.1.104). Catalysed by pyruvate dehydrogenase E1 component: aceE (ABYF36_00525); dihydrolipoyl dehydrogenase: lpdA (ABYF36_00095); pyruvate dehydrogenase E2 component (dihydrolipoyllysine-residue acetyltransferase): sucB (ABYF36_00100).
- Oxaloacetate <=> Phosphoenolpyruvate. GTP + Oxaloacetate <=> GDP + Phosphoenolpyruvate + CO2 (R00431, EC 4.1.1.32). Catalysed by phosphoenolpyruvate carboxykinase (GTP): ABYF36_02935.
- Oxaloacetate <=> Phosphoenolpyruvate. ITP + Oxaloacetate <=> IDP + Phosphoenolpyruvate + CO2 (R00726, EC 4.1.1.32). Catalysed by phosphoenolpyruvate carboxykinase (GTP): ABYF36_02935.
- 2-Oxoglutarate <=> Succinyl-CoA. 2-Oxoglutarate + CoA + NAD+ <=> Succinyl-CoA + CO2 + NADH + H+ (R08549, EC 1.2.1.105). Catalysed by dihydrolipoyl dehydrogenase: lpdA.
- L-Glutamate <=> L-Glutamyl-tRNA(Glu). tRNA(Glu) + L-Glutamate + ATP <=> L-Glutamyl-tRNA(Glu) + Diphosphate + AMP (R05578, EC 6.1.1.17). Catalysed by glutamyl-tRNA synthetase: gltX (ABYF36_07045).
- 3-Phospho-D-glycerate <=> 3-Phosphonooxypyruvate. 3-Phospho-D-glycerate + NAD+ <=> 3-Phosphonooxypyruvate + NADH + H+ (R01513, EC 1.1.1.95). Catalysed by D-3-phosphoglycerate dehydrogenase / 2-oxoglutarate reductase: serA (ABYF36_00875).
- D-Fructose 6-phosphate <=> D-Fructose 1,6-bisphosphate. Diphosphate + D-Fructose 6-phosphate <=> Orthophosphate + D-Fructose 1,6-bisphosphate (R00764, EC 2.7.1.90). Catalysed by ATP-dependent phosphofructokinase / diphosphate-dependent phosphofructokinase: ABYF36_02585.
- L-Serine <=> O-Acetyl-L-serine. L-Serine + Acetyl-CoA <=> O-Acetyl-L-serine + CoA (R00586, EC 2.3.1.30). Catalysed by serine O-acetyltransferase: cysE (ABYF36_07250).
- Hydrogen sulfide + O-Acetyl-L-serine <=> Acetate + L-Cysteine. O-Acetyl-L-serine + Hydrogen sulfide <=> L-Cysteine + Acetate (R00897, EC 2.5.1.47). Catalysed by cysteine synthase: cysK (ABYF36_07255).
- L-Serine <=> 5,10-Methylenetetrahydromethanopterin. L-Serine + 5,6,7,8-Tetrahydromethanopterin <=> 5,10-Methylenetetrahydromethanopterin + Glycine + H2O (R09099, EC 2.1.2.1). Catalysed by glycine hydroxymethyltransferase: glyA.
- L-Aspartate 4-semialdehyde <=> (2S,4S)-4-Hydroxy-2,3,4,5-tetrahydrodipicolinate. L-Aspartate 4-semialdehyde + Pyruvate <=> (2S,4S)-4-Hydroxy-2,3,4,5-tetrahydrodipicolinate + H2O (R10147, EC 4.3.3.7). Catalysed by 4-hydroxy-tetrahydrodipicolinate synthase: ABYF36_00350, dapA (ABYF36_01020).
- O-Phospho-L-serine <=> L-Serine. O-Phospho-L-serine + H2O <=> L-Serine + Orthophosphate (R00582, EC 3.1.3.3). Catalysed by phosphoserine phosphatase: serB (ABYF36_00185).
- beta-D-Glucose <=> beta-D-Glucose 6-phosphate. Polyphosphate + beta-D-Glucose <=> Polyphosphate + beta-D-Glucose 6-phosphate (R02187, EC 2.7.1.63). Catalysed by polyphosphate glucokinase: ppgK (ABYF36_00450).
- alpha-D-Glucose <=> alpha-D-Glucose 6-phosphate. Polyphosphate + alpha-D-Glucose <=> Polyphosphate + alpha-D-Glucose 6-phosphate (R02189, EC 2.7.1.63). Catalysed by polyphosphate glucokinase: ppgK.
- D-Glucose 1-phosphate <=> alpha-D-Glucose 6-phosphate (R00959, EC 5.4.2.2). Catalysed by phosphoglucomutase: pgm (ABYF36_04850).
- L-Homoserine <=> O-Phospho-L-homoserine. ATP + L-Homoserine <=> ADP + O-Phospho-L-homoserine (R01771, EC 2.7.1.39). Catalysed by homoserine kinase: thrB (ABYF36_01705).
- O-Phospho-L-homoserine <=> L-Threonine. O-Phospho-L-homoserine + H2O <=> L-Threonine + Orthophosphate (R01466, EC 4.2.3.1). Catalysed by threonine synthase: thrC (ABYF36_01710).
- L-Homoserine <=> O-Succinyl-L-homoserine. Succinyl-CoA + L-Homoserine <=> CoA + O-Succinyl-L-homoserine (R01777, EC 2.3.1.46). Catalysed by homoserine O-acetyltransferase/O-succinyltransferase: ABYF36_05400.
- meso-2,6-Diaminoheptanedioate <=> L-Lysine. meso-2,6-Diaminoheptanedioate <=> L-Lysine + CO2 (R00451, EC 4.1.1.20). Catalysed by diaminopimelate decarboxylase: lysA (ABYF36_01760).
- O-Phospho-L-serine <=> 3-Phosphonooxypyruvate. O-Phospho-L-serine + 2-Oxoglutarate <=> 3-Phosphonooxypyruvate + L-Glutamate (R04173, EC 2.6.1.52). Catalysed by phosphoserine aminotransferase: serC (ABYF36_03155).
- 2,3,4,5-Tetrahydrodipicolinate <=> (2S,4S)-4-Hydroxy-2,3,4,5-tetrahydrodipicolinate. 2,3,4,5-Tetrahydrodipicolinate + NAD+ + H2O <=> (2S,4S)-4-Hydroxy-2,3,4,5-tetrahydrodipicolinate + NADH + H+ (R04198, EC 1.17.1.8). Catalysed by 4-hydroxy-tetrahydrodipicolinate reductase: dapB (ABYF36_01075).
- 2,3,4,5-Tetrahydrodipicolinate <=> (2S,4S)-4-Hydroxy-2,3,4,5-tetrahydrodipicolinate. 2,3,4,5-Tetrahydrodipicolinate + NADP+ + H2O <=> (2S,4S)-4-Hydroxy-2,3,4,5-tetrahydrodipicolinate + NADPH + H+ (R04199, EC 1.17.1.8). Catalysed by 4-hydroxy-tetrahydrodipicolinate reductase: dapB.
- 2,3,4,5-Tetrahydrodipicolinate <=> N-Succinyl-2-L-amino-6-oxoheptanedioate. Succinyl-CoA + 2,3,4,5-Tetrahydrodipicolinate + H2O <=> CoA + N-Succinyl-2-L-amino-6-oxoheptanedioate (R04365, EC 2.3.1.117). Catalysed by 2,3,4,5-tetrahydropyridine-2,6-dicarboxylate N-succinyltransferase: dapD (ABYF36_02350).

## Modules complete in this genome
- Pentose phosphate pathway, oxidative phase, glucose-6P => ribulose-5P (M00006)
- Phosphate acetyltransferase-acetate kinase pathway, acetyl-CoA => acetate (M00579)
